EMBL GEMs Wolbachia endosymbiont of Onchocerca ochengi wOo, a genome-scale metabolic model of Wolbachia endosymbiont of Onchocerca ochengi wOo: subsystems with one or two reactions
The model file names no subsystems; reactions are grouped by the subsystem or pathway that their identifiers have in BiGG, VMH, KEGG or MetaCyc, so a group may be only a fragment of its pathway.

Benzoate degradation
- Coenzyme A + 3-Oxoadipyl-CoA => Acetyl-CoA + Succinyl-CoA in the cytosol. 3-oxoadipyl-CoA thiolase (EC 2.3.1.174), no gene assigned.

Aminosugars metabolism
- N-Acetyl-D-glucosamine 6-phosphate <=> N-Acetyl-D-glucosamine 1-phosphate in the cytosol. Phosphoacetylglucosamine mutase (EC 5.4.2.3), no gene assigned.

Nucleotides
- DAMP + DATP <=> 2 DADP in the cytosol. Adenylate kinase (d form), encoded by WP_014869286.1.

TCA cycle
- Nicotinamide adenine dinucleotide + Dihydrolipoamide => H+ + Nicotinamide adenine dinucleotide - reduced + Lipoamide in the cytosol. Pyruvate dehydrogenase (dihydrolipoamide dehydrogenase) reversible (EC 1.8.1.4), encoded by WP_014868673.1.
- 2-Oxoglutarate + H+ + Lipoamide <=> CO2 + S Succinyldihydrolipoamide in the cytosol. Oxoglutarate dehydrogenase (lipoamide) (EC 1.2.4.2), encoded by WP_014869243.1.

Ubiquinone Biosynthesis
- 2-Demethylmenaquinone 8 + S-Adenosyl-L-methionine + H+ => S-Adenosyl-L-homocysteine + Menaquinol 8 in the cytosol. S-adenosylmethione:2-demthylmenaquinone methyltransferase (menaquinone 8), no gene assigned.

ATP-driven transport
- ATP [cytosol] + H2O [cytosol] + L-Arginine [extracellular space] => ADP [cytosol] + L-Arginine [cytosol] + H+ [cytosol] + Phosphate [cytosol]. L-arginine transport via ABC system (EC 3.6.3.21), no gene assigned.
- ATP [cytosol] + H2O [cytosol] + L-Serine [extracellular space] => ADP [cytosol] + H+ [cytosol] + Phosphate [cytosol] + L-Serine [cytosol]. L-serine transport via ABC system, no gene assigned.

Alanine and Aspartate Metabolism
- 2-Oxoglutarate + L-Aspartate <=> L-Glutamate + Oxaloacetate in the cytosol. Aspartate transaminase (EC 2.6.1.1), encoded by WP_014868919.1.

Aromatic Compound degradation
- Coenzyme A + 4 H+ + O-Succinylbenzoyl-CoA <=> Succinyl-CoA + Benzoyl-CoA in the cytosol. Benzoylsuccinyl-CoA thiolase, no gene assigned.
- 4 H+ + Succinyl-CoA + Benzoate <=> Succinate + Benzoyl-CoA in the cytosol. Succinyl:benzoate CoA transferase, no gene assigned.

Phenylacetyl-CoA pathway
- Coenzyme A + 2 H2O + 1,2-Dihydroxy-1,2-dihydrophenylacetyl-CoA => (3S)-3-Hydroxyadipyl-CoA + Acetyl-CoA + H+ + H2 in the cytosol. 1,2-Dihydroxy-1,2-dihydrophenylacetyl-CoA Hydratase/Isomerase/Ketothiolase complex, no gene assigned.

Nitrogen metabolism
- L-Glutamate + H2O + Nicotinamide adenine dinucleotide <=> 2-Oxoglutarate + 2 H+ + Nicotinamide adenine dinucleotide - reduced + Ammonia in the cytosol. Glutamate dehydrogenase (NAD) (EC 1.4.1.3), no gene assigned.

Glycine and Serine Metabolism
- L-Serine + 5,6,7,8-Tetrahydrofolate <=> Glycine + H2O + 5,10-Methylenetetrahydrofolate in the cytosol. Glycine hydroxymethyltransferase, reversible (EC 2.1.2.1), encoded by WP_014868921.1.

Glutamate metabolism
- ATP + L-Glutamate + Ammonium => ADP + L-Glutamine + H+ + Phosphate in the cytosol. Glutamine synthetase (EC 6.3.1.2), encoded by WP_014869249.1.
- L-Glutamate + H2O + Nicotinamide adenine dinucleotide => 2-Oxoglutarate + H+ + Nicotinamide adenine dinucleotide - reduced + Ammonium in the cytosol. Glutamate dehydrogenase  NAD (EC 1.4.1.4), encoded by WP_014869074.1.

DGLU transport
- H+ [extracellular space] + D-Glutamate [extracellular space] => D-Glutamate [cytosol] + H+ [cytosol]. D glutamate transport in via proton symport, no gene assigned.

Glutathione metabolism
- Reduced glutathione + H2O => Cys-Gly + L-Glutamate in the cytosol. Glutathione hydralase (periplasmic) (EC 3.4.19, 3.4.19.13), no gene assigned.

Butanoate metabolism
- CO2 + H2O <=> H+ + Bicarbonate in the cytosol. HCO3 equilibration reaction (EC 4.2.1.1), spontaneous (no gene).

Energy Metabolism
- 2 H2 + Nicotinamide adenine dinucleotide phosphate + Ferredoxin (oxidized form 4:2) <=> 3 H+ + Nicotinamide adenine dinucleotide phosphate - reduced + Ferredoxin (reduced form 4:2) in the cytosol. Ferredoxin NADPH linked hydrogenase, no gene assigned.

Citrate cycle (TCA cycle)
- Isocitrate + Nicotinamide adenine dinucleotide <=> 2-Oxoglutarate + CO2 + Nicotinamide adenine dinucleotide - reduced in the cytosol. Isocitrate dehydrogenase (NAD) (EC 1.1.1.41), encoded by WP_044135470.1.

Channel-type facilitator
- Potassium [cytosol] + H+ [extracellular space] => H+ [cytosol] + Potassium [extracellular space]. Potassium transport out via proton antiport, encoded by WP_014868787.1.

Carbohydrates and related molecules
- 2-Methylcitrate <=> Methylisocitrate in the cytosol. Methyl cis aconitase, no gene assigned.

Inositol phosphate metabolism
- D-Glucose 6-phosphate => 1D-myo-Inositol 1-phosphate in the cytosol. Myo Inositol 1 phosphate synthase (EC 5.5.1.4), no gene assigned.

Wood Ljungadhl Pathway
- H+ + 5,10-Methylenetetrahydrofolate + 2 Nicotinamide adenine dinucleotide - reduced + Ferredoxin (oxidized form 4:2) <=> 5-Methyltetrahydrofolate + 2 Nicotinamide adenine dinucleotide + Ferredoxin (reduced form 4:2) in the cytosol. 5,10-methylenetetrahydrofolate reductase (Ferredoxin) Electron bifurcating, no gene assigned.

Purine metabolism
- ATP + IDP => ADP + ITP in the cytosol. Nucleoside diphosphate kinase  ATPIDP (EC 2.7.4.6), no gene assigned.

Other
- H+ + Ammonia <=> Ammonium in the cytosol. Ammomnium proton dissociation, spontaneous (no gene).

Biomass and maintenance functions
- ATP + H2O => ADP + H+ + Phosphate in the cytosol. Nucleoside-triphosphatase (ATP) (EC 3.6.4.9), encoded by WP_014868989.1 or WP_014869205.1.
- ATP + H2O => ADP + H+ + Phosphate in the cytosol. ATP maintenance requirement (EC 3.6.1.15, 3.6.1.3, 3.6.1.5), spontaneous (no gene).

Nitrite metabolism
- Nitrate + Reduced thioredoxin => H2O + Nitrite + Oxidized thioredoxin in the cytosol. NTRARz, encoded by WP_014869318.1.

Amino Acid Metabolism
- N2-Acetyl-L-ornithine + L-Glutamate <=> N-Acetyl-L-glutamate + Ornithine in the cytosol. Ornithine transacetylase (EC 2.3.1.35), no gene assigned.

Phenylalanine metabolism
- H2 + O2 + Phenylacetyl-CoA => 1,2-Dihydroxy-1,2-dihydrophenylacetyl-CoA in the cytosol. Phenylacetyl-CoA oxygenase/reductase, no gene assigned.

Central Metabolism
- Coenzyme A + Pyruvate + Ferredoxin (oxidized form 4:2) => Acetyl-CoA + CO2 + H+ + Ferredoxin (reduced form 4:2) in the cytosol. Pyruvate synthase, no gene assigned.
- ATP + Phosphate + Pyruvate => AMP + H+ + Phosphoenolpyruvate + Diphosphate in the cytosol. Pyruvate,phosphate dikinase. (EC 2.7.9.1), encoded by WP_044135437.1.

Propanoate metabolism
- ATP + Bicarbonate + Propanoyl-CoA => ADP + H+ + (S)-Methylmalonyl-CoA + Phosphate in the cytosol. Propionyl-CoA carboxylase (EC 6.4.1.3), encoded by WP_014868802.1.

Nucleotides and nucleic acids
- ATP + 2-(Formamido)-N1-(5-phospho-D-ribosyl)acetamidine => ADP + 5-amino-1-(5-phospho-D-ribosyl)imidazole + H+ + Phosphate in the cytosol. Phosphoribosylaminoimidazole synthetase (EC 6.3.3.1), encoded by WP_014868914.1.

Histidine metabolism
- ATP + Alpha-D-Ribose 5-phosphate <=> AMP + H+ + 5-Phospho-alpha-D-ribose 1-diphosphate in the cytosol. Phosphoribosylpyrophosphate synthetase (EC 2.7.6.1), encoded by WP_044135396.1.

Oxidoreduction of electron transfer metabolites
- H+ + Nicotinamide adenine dinucleotide phosphate - reduced + Succinyl-CoA <=> Coenzyme A + Nicotinamide adenine dinucleotide phosphate + Succinic semialdehyde in the cytosol. Succinyl-coA reductase (NADPH) (EC 1.2.1.76), no gene assigned.

FUM transport
- Succinate [cytosol] + Fumarate [extracellular space] <=> Fumarate [cytosol] + Succinate [extracellular space]. Succinate:fumarate antiporter, no gene assigned.

Pyruvate metabolism
- Acetate + Succinyl-CoA <=> Acetyl-CoA + Succinate in the cytosol. Succinyl-CoA:acetate CoA transferase (EC 2.8.3.18), no gene assigned.

Cofactor and Prosthetic Group Metabolism
- Hydrogen peroxide + Reduced thioredoxin => 2 H2O + Oxidized thioredoxin in the cytosol. Hydrogen peroxide reductase (thioredoxin) (EC 1.11.1.16), encoded by WP_014868816.1 and WP_014868979.1.

Glycine, serine, alanine, and threonine metabolism
- L-Threonine => Acetaldehyde + Glycine in the cytosol. Threonine aldolase (EC 4.1.2.5), encoded by WP_014868921.1.